Pathway: D-Amino acid metabolism - Rhodococcus sp. JVH1
KEGG pathway rhoj00470
Organism: Rhodococcus sp. JVH1 (Prokaryotes > Bacteria > Actinomycetota > Rhodococcus)
Projected from a reference pathway through KEGG orthologs, so not all of it need apply to this organism.
Only part of this genome's gene assignments is listed here.
Class: Metabolism > Metabolism of other amino acids

## Reactions
- 2,5-Dioxopentanoate => 2-Oxoglutarate. 2,5-Dioxopentanoate + NADP+ + H2O <=> 2-Oxoglutarate + NADPH + H+ (R00264, EC 1.2.1.26). Catalysed by 2,5-dioxopentanoate dehydrogenase: JVH1_17650.
- D-Arginine => D-Ornithine. D-Arginine + H2O <=> D-Ornithine + Urea (R02458, EC 3.5.3.10). Catalysed by guanidinobutyrase / D-arginase: speB (JVH1_19395).
- L-Alanine <=> D-Alanine (R00401, EC 5.1.1.1). Catalysed by alanine racemase: alr (JVH1_05430).
- D-Alanine => D-Alanyl-D-alanine. ATP + 2 D-Alanine <=> ADP + Orthophosphate + D-Alanyl-D-alanine (R01150, EC 6.3.2.4). Catalysed by D-alanine-D-alanine ligase: JVH1_03760.
- D-Glutamine => D-Glutamate. D-Glutamine + H2O <=> D-Glutamate + Ammonia (R01579, EC 3.5.1.2). Catalysed by glutaminase: glsA (JVH1_01770); phosphoribosylformylglycinamidine synthase subunit PurQ / glutaminase: purQ (JVH1_12140).
- D-Glutamate => UDP-N-acetylmuramoyl-L-alanyl-D-glutamate. ATP + UDP-N-acetylmuramoyl-L-alanine + D-Glutamate <=> ADP + Orthophosphate + UDP-N-acetylmuramoyl-L-alanyl-D-glutamate (R02783, EC 6.3.2.9). Catalysed by UDP-N-acetylmuramoylalanine--D-glutamate ligase: murD (JVH1_32275).
- N-Acetyl-D-glutamate <=> N-Acetyl-L-glutamate (R13097, EC 5.1.1.25). Catalysed by L-Ala-D/L-Glu epimerase / N-acetyl-D-glutamate racemase: JVH1_21980.
- L-Glutamate <=> D-Glutamate (R00260, EC 5.1.1.3). Catalysed by glutamate racemase: JVH1_06075.
- L-Proline <=> D-Proline (R01255, EC 5.1.1.4). Catalysed by proline racemase: JVH1_13505.
- LL-2,6-Diaminoheptanedioate <=> meso-2,6-Diaminoheptanedioate (R02735, EC 5.1.1.7). Catalysed by diaminopimelate epimerase: dapF (JVH1_02115).
- meso-2,6-Diaminoheptanedioate => L-Lysine. meso-2,6-Diaminoheptanedioate <=> L-Lysine + CO2 (R00451, EC 4.1.1.20). Catalysed by diaminopimelate decarboxylase: JVH1_37760, JVH1_37965.
